One subsystem of E. coli iJR904 (bioasp/meneco-pp), a genome-scale metabolic model of an organism or community that the file does not name: 13 reactions.
The model file names no subsystems; reactions are grouped by the subsystem or pathway that their identifiers have in BiGG, VMH, KEGG or MetaCyc, so a group may be only a fragment of its pathway.

reaction | equation | compartment | EC | gene rule | PMID
Fructose-bisphosphate aldolase | D-Fructose 1,6-bisphosphate <=> Glyceraldehyde 3-phosphate + Dihydroxyacetone phosphate | cytosol | 4.1.2.13 | - | -
Triose-phosphate isomerase | Dihydroxyacetone phosphate <=> Glyceraldehyde 3-phosphate | cytosol | 5.3.1.1 | - | -
Fructose 6-phosphate aldolase | D-Fructose 6-phosphate <=> Glyceraldehyde 3-phosphate + Dihydroxyacetone | cytosol | 4.1.2 | - | -
Glyceraldehyde-3-phosphate dehydrogenase | Glyceraldehyde 3-phosphate + NAD+ + Phosphate <=> H+ + 3-Phospho-D-glyceroyl phosphate + NADH | cytosol | 1.2.1.12, 1.2.1.59 | - | -
Phosphoglycerate kinase | 3-Phospho-D-glycerate + ATP C10H12N5O13P3 <=> ADP C10H12N5O10P2 + 3-Phospho-D-glyceroyl phosphate | cytosol | 2.7.2.3 | - | -
Fructose-bisphosphatase | D-Fructose 1,6-bisphosphate + H2O => Phosphate + D-Fructose 6-phosphate | cytosol | 3.1.3.11 | - | -
Glucose-1-phosphatase | D-Glucose 1-phosphate + H2O => glc-D + Phosphate | periplasm | 3.1.3.10 | - | -
Glycogen synthase (ADPGlc) | ADPglucose C16H23N5O15P2 => Glycogen C6H10O5 + ADP C10H12N5O10P2 + H+ | cytosol | 2.4.1.21 | - | -
Glycogen phosphorylase | Glycogen C6H10O5 + Phosphate => D-Glucose 1-phosphate | cytosol | - | - | -
Pyruvate kinase | ADP C10H12N5O10P2 + H+ + Phosphoenolpyruvate => Pyruvate + ATP C10H12N5O13P3 | cytosol | 2.7.1.40 | - | -
Pyruvate dehydrogenase | CoA + NAD+ + Pyruvate => CO2 + Acetyl-CoA + NADH | cytosol | 1.2.1, 1.2.1.51, 1.2.4.1 | - | -
Glucose-6-phosphate phosphatase | D-Glucose 6-phosphate + H2O => Phosphate + glc-D | cytosol | 3.1.3.58, 3.1.3.9 | - | -
Hexokinase (D-glucose:ATP) | ATP C10H12N5O13P3 + glc-D => ADP C10H12N5O10P2 + H+ + D-Glucose 6-phosphate | cytosol | 2.7.1.1, 2.7.1.2 | - | -

Subsystem: Glycolysis / Gluconeogenesis